A KEGG organism pathway
Organism: Vibrio rotiferianus (Prokaryotes > Bacteria > other Gammaproteobacteria > Vibrio) (part 5 of 9)
Projected from a reference pathway through KEGG orthologs, so not all of it need apply to this organism.

## Reaction sequence 63
Step 1: Acetyl-CoA <=> Acetyl phosphate. Acetyl-CoA + Orthophosphate <=> CoA + Acetyl phosphate (R00230, EC 2.3.1.8). Catalysed by phosphate acetyltransferase: BSZ04_13045.
Step 2: Acetyl phosphate <=> Acetate. ATP + Acetate <=> ADP + Acetyl phosphate (R00315, EC 2.7.2.1). Catalysed by acetate kinase: BSZ04_01215, BSZ04_13050.

## Reaction sequence 64
Step 1: Starch <=> D-Glucose 1-phosphate. Starch + Orthophosphate <=> Amylose + D-Glucose 1-phosphate (R02111, EC 2.4.1.1). Catalysed by glycogen phosphorylase: BSZ04_03395; 4-alpha-glucanotransferase: BSZ04_03390; pullulanase: BSZ04_03470.
Step 2: D-Glucose 1-phosphate <=> D-Glucose 6-phosphate (R08639, EC 5.4.2.2). Catalysed by phosphoglucomutase: BSZ04_19200.

## Reaction sequence 65
Step 1: L-Proline <=> (S)-1-Pyrroline-5-carboxylate. L-Proline + Quinone <=> (S)-1-Pyrroline-5-carboxylate + Hydroquinone (R01253, EC 1.5.5.2). Catalysed by RHH-type transcriptional regulator, proline utilization regulon repressor / proline dehydrogenase / delta 1-pyrroline-5-carboxylate dehydrogenase: BSZ04_04605.
Step 2: (S)-1-Pyrroline-5-carboxylate <=> L-Glutamate 5-semialdehyde. L-Glutamate 5-semialdehyde <=> (S)-1-Pyrroline-5-carboxylate + H2O (R03314). Non-enzymatic.
Step 3: L-Glutamate 5-semialdehyde <=> L-Glutamate. L-Glutamate 5-semialdehyde + NADP+ + H2O <=> L-Glutamate + NADPH + H+ (R13148, EC 1.2.1.88). Catalysed by RHH-type transcriptional regulator, proline utilization regulon repressor / proline dehydrogenase / delta 1-pyrroline-5-carboxylate dehydrogenase: BSZ04_04605.

## Reaction sequence 66
Step 1: UDP-glucose <=> UDP-glucuronate. UDP-glucose + H2O + 2 NAD+ <=> UDP-glucuronate + 2 NADH + 2 H+ (R00286, EC 1.1.1.22). Catalysed by UDPglucose 6-dehydrogenase: BSZ04_22065.
Step 2: UDP-glucuronate <=> UDP-D-galacturonate (R01385, EC 5.1.3.6). Catalysed by UDP-glucuronate 4-epimerase: BSZ04_17790.

## Reaction sequence 67
Step 1: UDP-N-acetyl-alpha-D-glucosamine <=> UDP-N-acetyl-D-mannosamine (R00420, EC 5.1.3.14). Catalysed by UDP-N-acetylglucosamine 2-epimerase (non-hydrolysing): BSZ04_22120.
Step 2: UDP-N-acetyl-D-mannosamine <=> UDP-N-acetyl-D-mannosaminouronate. UDP-N-acetyl-D-mannosamine + 2 NAD+ + H2O <=> UDP-N-acetyl-D-mannosaminouronate + 2 NADH + 2 H+ (R03317, EC 1.1.1.336). Catalysed by UDP-N-acetyl-D-mannosaminuronic acid dehydrogenase: BSZ04_22115.

## Reaction sequence 68 (genes listed for only part of it)
Step 1: CO2 + D-Ribulose 1,5-bisphosphate <=> 3-Phospho-D-glycerate. Reaction R00024. No gene is listed for this step.
Step 2: 3-Phospho-D-glycerate <=> 3-Phospho-D-glyceroyl phosphate. Reaction R01512 (BSZ04_10470), as in step 4 of reaction sequence 19.
Step 3: 3-Phospho-D-glyceroyl phosphate <=> D-Glyceraldehyde 3-phosphate. Reaction R01061 (BSZ04_01815, BSZ04_12745), as in step 5 of reaction sequence 19.
Step 4: D-Glyceraldehyde 3-phosphate <=> Glycerone phosphate. Reaction R01015 (BSZ04_22055), as in step 6 of reaction sequence 19.
Step 5: D-Glyceraldehyde 3-phosphate + Glycerone phosphate <=> D-Fructose 1,6-bisphosphate. Reaction R01068 (BSZ04_10475), as in step 7 of reaction sequence 19.
Step 6: D-Fructose 1,6-bisphosphate <=> D-Fructose 6-phosphate. Reaction R00762 (BSZ04_22025, BSZ04_21700), as in step 8 of reaction sequence 19.
Step 7: D-Fructose 6-phosphate + D-Glyceraldehyde 3-phosphate <=> D-Erythrose 4-phosphate + D-Xylulose 5-phosphate. Reaction R01067 (BSZ04_07140, BSZ04_10455), as in step 8 of reaction sequence 5.
Step 8: D-Erythrose 4-phosphate + Glycerone phosphate <=> Sedoheptulose 1,7-bisphosphate. Sedoheptulose 1,7-bisphosphate <=> Glycerone phosphate + D-Erythrose 4-phosphate (R01829, EC 4.1.2.13). Catalysed by fructose-bisphosphate aldolase, class II: BSZ04_10475.
Step 9: From the product of step 7: D-Erythrose 4-phosphate + D-Fructose 6-phosphate <=> Sedoheptulose 7-phosphate + D-Glyceraldehyde 3-phosphate. Reaction R08575 (BSZ04_07145), as in step 7 of reaction sequence 5.
Step 10: From the product of step 8: Sedoheptulose 1,7-bisphosphate <=> Sedoheptulose 7-phosphate. Reaction R01845. No gene is listed for this step.
Step 11: Sedoheptulose 7-phosphate + D-Glyceraldehyde 3-phosphate <=> D-Ribose 5-phosphate + D-Xylulose 5-phosphate. Reaction R01641 (BSZ04_07140, BSZ04_10455), as in step 6 of reaction sequence 5.
Step 12: D-Ribose 5-phosphate <=> D-Ribulose 5-phosphate. Reaction R01056 (BSZ04_10510), as in step 5 of reaction sequence 5.
Step 13: From the product of step 11: D-Xylulose 5-phosphate <=> D-Ribulose 5-phosphate. Reaction R01529 (BSZ04_09650), as in step 4 of reaction sequence 5.
Step 14: D-Ribulose 5-phosphate <=> D-Ribulose 1,5-bisphosphate. ATP + D-Ribulose 5-phosphate <=> ADP + D-Ribulose 1,5-bisphosphate (R01523, EC 2.7.1.19). Catalysed by phosphoribulokinase: BSZ04_09410.

## Reaction sequence 69
Step 1: L-Leucine <=> 4-Methyl-2-oxopentanoate. L-Leucine + 2-Oxoglutarate <=> 4-Methyl-2-oxopentanoate + L-Glutamate (R01090, EC 2.6.1.42). Catalysed by branched-chain amino acid aminotransferase: BSZ04_23460.
Step 2: 4-Methyl-2-oxopentanoate + Enzyme N6-(lipoyl)lysine => [Dihydrolipoyllysine-residue (2-methylpropanoyl)transferase] S-(3-methylbutanoyl)dihydrolipoyllysine. 4-Methyl-2-oxopentanoate + Thiamin diphosphate <=> 3-Methyl-1-hydroxybutyl-ThPP + CO2 (R07601, EC 1.2.4.4). Catalysed by 2-oxoisovalerate dehydrogenase E1 component subunit alpha: BSZ04_00970; 2-oxoisovalerate dehydrogenase E1 component subunit beta: BSZ04_00975. Then: 3-Methyl-1-hydroxybutyl-ThPP + Enzyme N6-(lipoyl)lysine <=> [Dihydrolipoyllysine-residue (2-methylpropanoyl)transferase] S-(3-methylbutanoyl)dihydrolipoyllysine + Thiamin diphosphate (R07602, EC 1.2.4.4). Catalysed by 2-oxoisovalerate dehydrogenase E1 component subunit alpha: BSZ04_00970; 2-oxoisovalerate dehydrogenase E1 component subunit beta: BSZ04_00975.
Step 3: [Dihydrolipoyllysine-residue (2-methylpropanoyl)transferase] S-(3-methylbutanoyl)dihydrolipoyllysine <=> 3-Methylbutanoyl-CoA + Enzyme N6-(dihydrolipoyl)lysine. 3-Methylbutanoyl-CoA + Enzyme N6-(dihydrolipoyl)lysine <=> CoA + [Dihydrolipoyllysine-residue (2-methylpropanoyl)transferase] S-(3-methylbutanoyl)dihydrolipoyllysine (R04097, EC 2.3.1.168). Catalysed by 2-oxoisovalerate dehydrogenase E2 component (dihydrolipoyl transacylase): BSZ04_00980.
Step 4: Enzyme N6-(dihydrolipoyl)lysine <=> Enzyme N6-(lipoyl)lysine. Reaction R07618 (BSZ04_10930), as in step 6 of reaction sequence 6.
Step 5: From the product of step 3: 3-Methylbutanoyl-CoA <=> 3-Methylcrotonyl-CoA. 3-Methylbutanoyl-CoA + FAD <=> 3-Methylcrotonyl-CoA + FADH2 (R04095, EC 1.3.8.4). Catalysed by isovaleryl-CoA dehydrogenase: BSZ04_01165.
Step 6: 3-Methylcrotonyl-CoA <=> 3-Methylglutaconyl-CoA. ATP + 3-Methylcrotonyl-CoA + HCO3- <=> ADP + Orthophosphate + 3-Methylglutaconyl-CoA (R04138, EC 6.4.1.4). Catalysed by 3-methylcrotonyl-CoA carboxylase beta subunit: BSZ04_01170.
Step 7: 3-Methylglutaconyl-CoA <=> (S)-3-Hydroxy-3-methylglutaryl-CoA. (S)-3-Hydroxy-3-methylglutaryl-CoA <=> 3-Methylglutaconyl-CoA + H2O (R02085, EC 4.2.1.18). Catalysed by methylglutaconyl-CoA hydratase: BSZ04_01175.
Step 8: (S)-3-Hydroxy-3-methylglutaryl-CoA <=> Acetoacetate. (S)-3-Hydroxy-3-methylglutaryl-CoA <=> Acetyl-CoA + Acetoacetate (R01360, EC 4.1.3.4). Catalysed by hydroxymethylglutaryl-CoA lyase: BSZ04_01180.

## Reaction sequence 70 (genes listed for only part of it)
Step 1: UDP-N-acetyl-alpha-D-glucosamine <=> UDP-3-O-(3-hydroxytetradecanoyl)-N-acetylglucosamine. (3R)-3-Hydroxytetradecanoyl-[acyl-carrier protein] + UDP-N-acetyl-alpha-D-glucosamine <=> Acyl-carrier protein + UDP-3-O-(3-hydroxytetradecanoyl)-N-acetylglucosamine (R04567, EC 2.3.1.129). Catalysed by UDP-N-acetylglucosamine acyltransferase: BSZ04_11980.
Step 2: UDP-3-O-(3-hydroxytetradecanoyl)-N-acetylglucosamine <=> UDP-3-O-(3-hydroxytetradecanoyl)-D-glucosamine. UDP-3-O-(3-hydroxytetradecanoyl)-N-acetylglucosamine + H2O <=> UDP-3-O-(3-hydroxytetradecanoyl)-D-glucosamine + Acetate (R04587, EC 3.5.1.108). Catalysed by UDP-3-O-[3-hydroxymyristoyl] N-acetylglucosamine deacetylase: BSZ04_21160.
Step 3: UDP-3-O-(3-hydroxytetradecanoyl)-D-glucosamine <=> UDP-2,3-bis(3-hydroxytetradecanoyl)glucosamine. UDP-3-O-(3-hydroxytetradecanoyl)-D-glucosamine + (3R)-3-Hydroxytetradecanoyl-[acyl-carrier protein] <=> UDP-2,3-bis(3-hydroxytetradecanoyl)glucosamine + Acyl-carrier protein (R04550, EC 2.3.1.191). Catalysed by UDP-3-O-[3-hydroxymyristoyl] glucosamine N-acyltransferase: BSZ04_11970.
Step 4: UDP-2,3-bis(3-hydroxytetradecanoyl)glucosamine <=> Lipid X. UDP-2,3-bis(3-hydroxytetradecanoyl)glucosamine + H2O <=> UMP + Lipid X (R04549, EC 3.6.1.54). Catalysed by UDP-2,3-diacylglucosamine hydrolase: BSZ04_13580.
Step 5: UDP-2,3-bis(3-hydroxytetradecanoyl)glucosamine + Lipid X <=> Lipid A disaccharide. UDP-2,3-bis(3-hydroxytetradecanoyl)glucosamine + Lipid X <=> UDP + Lipid A disaccharide (R04606, EC 2.4.1.182). Catalysed by lipid-A-disaccharide synthase: BSZ04_11985.
Step 6: Lipid A disaccharide <=> 2,3,2'3'-Tetrakis(3-hydroxytetradecanoyl)-D-glucosaminyl-1,6-beta-D-glucosamine 1,4'-bisphosphate. ATP + Lipid A disaccharide <=> ADP + 2,3,2'3'-Tetrakis(3-hydroxytetradecanoyl)-D-glucosaminyl-1,6-beta-D-glucosamine 1,4'-bisphosphate (R04657, EC 2.7.1.130). Catalysed by tetraacyldisaccharide 4'-kinase: BSZ04_18275.
Step 7: 2,3,2'3'-Tetrakis(3-hydroxytetradecanoyl)-D-glucosaminyl-1,6-beta-D-glucosamine 1,4'-bisphosphate <=> 3-Deoxy-D-manno-octulosonyl-lipid IV(A). 2,3,2'3'-Tetrakis(3-hydroxytetradecanoyl)-D-glucosaminyl-1,6-beta-D-glucosamine 1,4'-bisphosphate + CMP-3-deoxy-D-manno-octulosonate <=> 3-Deoxy-D-manno-octulosonyl-lipid IV(A) + CMP (R04658, EC 2.4.99.12). Catalysed by 3-deoxy-D-manno-octulosonic-acid transferase: BSZ04_22295.
Step 8: 3-Deoxy-D-manno-octulosonyl-lipid IV(A) <=> KDO2-lipid IVA. 3-Deoxy-D-manno-octulosonyl-lipid IV(A) + CMP-3-deoxy-D-manno-octulosonate <=> KDO2-lipid IVA + CMP (R05074, EC 2.4.99.13). Catalysed by 3-deoxy-D-manno-octulosonic-acid transferase: BSZ04_22295.
Step 9: KDO2-lipid IVA <=> Lauroyl-KDO2-lipid IV(A). Dodecanoyl-[acyl-carrier protein] + KDO2-lipid IVA <=> Lauroyl-KDO2-lipid IV(A) + Acyl-carrier protein (R05146, EC 2.3.1.241). Catalysed by Kdo2-lipid IVA lauroyltransferase/acyltransferase: BSZ04_10965, BSZ04_16940, BSZ04_22445.
Step 10: Lauroyl-KDO2-lipid IV(A) <=> KDO2-lipid A. Reaction R05075. No gene is listed for this step.

## Reaction sequence 71 (genes listed for only part of it)
Step 1: alpha-D-Glucose <=> alpha-D-Glucose 6-phosphate. Reaction R01786 or R02189 or R09085. No gene is listed for this step.
Step 2: alpha-D-Glucose 6-phosphate <=> D-Fructose 6-phosphate. Reaction R13199 (BSZ04_09700), as in step 9 of reaction sequence 5.
Step 3: D-Fructose 6-phosphate <=> D-Fructose 1,6-bisphosphate. ATP + D-Fructose 6-phosphate <=> ADP + D-Fructose 1,6-bisphosphate (R00756, EC 2.7.1.11). Catalysed by 6-phosphofructokinase 1: BSZ04_09075.
Step 4: D-Fructose 1,6-bisphosphate <=> Glycerone phosphate + D-Glyceraldehyde 3-phosphate. Reaction R01068 (BSZ04_10475), as in step 7 of reaction sequence 19.
Step 5: Glycerone phosphate <=> D-Glyceraldehyde 3-phosphate. Reaction R01015 (BSZ04_22055), as in step 6 of reaction sequence 19.
Step 6: D-Glyceraldehyde 3-phosphate <=> 3-Phospho-D-glyceroyl phosphate. Reaction R01061 (BSZ04_01815, BSZ04_12745), as in step 5 of reaction sequence 19.
Step 7: 3-Phospho-D-glyceroyl phosphate <=> 3-Phospho-D-glycerate. Reaction R01512 (BSZ04_10470), as in step 4 of reaction sequence 19.
Step 8: 3-Phospho-D-glycerate <=> 2-Phospho-D-glycerate. Reaction R01518 (BSZ04_04655, BSZ04_09180), as in step 3 of reaction sequence 19.
Step 9: 2-Phospho-D-glycerate <=> Phosphoenolpyruvate. Reaction R00658 (BSZ04_10660), as in step 2 of reaction sequence 19.
Step 10: Phosphoenolpyruvate <=> Pyruvate. ATP + Pyruvate <=> ADP + Phosphoenolpyruvate (R00200, EC 2.7.1.40). Catalysed by pyruvate kinase: BSZ04_13280, BSZ04_21500.

## Reaction sequence 72 (genes listed for only part of it)
Step 1: Acetyl-CoA <=> Pyruvate. Reaction R01196 or R10866. No gene is listed for this step.
Step 2: Pyruvate <=> Phosphoenolpyruvate. ATP + Pyruvate + H2O <=> AMP + Phosphoenolpyruvate + Orthophosphate (R00199, EC 2.7.9.2). Catalysed by pyruvate, water dikinase: BSZ04_06130.
Step 3: Phosphoenolpyruvate <=> Oxaloacetate. Orthophosphate + Oxaloacetate <=> H2O + Phosphoenolpyruvate + CO2 (R00345, EC 4.1.1.31). Catalysed by phosphoenolpyruvate carboxylase: BSZ04_09555.
Step 4: Oxaloacetate <=> (S)-Malate. Reaction R00342 (BSZ04_21650), as in step 10 of reaction sequence 6.
Step 5: (S)-Malate <=> Fumarate. Reaction R01082 (BSZ04_14620, aspA, BSZ04_02165), as in step 9 of reaction sequence 6.
Step 6: Fumarate <=> Succinate. Reaction R02164 (BSZ04_19170, BSZ04_19165, BSZ04_19180, BSZ04_19175, BSZ04_09135, BSZ04_09130, BSZ04_09125, BSZ04_09120), as in step 8 of reaction sequence 6.
Step 7: Succinate <=> Succinyl-CoA. Reaction R00405 (BSZ04_19145, BSZ04_19150), as in step 7 of reaction sequence 6.
Step 8: Succinyl-CoA <=> 2-Oxoglutarate. Reaction R01197. No gene is listed for this step.
Step 9: 2-Oxoglutarate <=> Isocitrate. Reaction R00267 (BSZ04_18150), as in step 3 of reaction sequence 6.
Step 10: Isocitrate <=> cis-Aconitate. Reaction R01900 (BSZ04_11020), as in step 2 of reaction sequence 6.
Step 11: cis-Aconitate <=> Citrate. Reaction R01325 (BSZ04_11020), as in step 2 of reaction sequence 6.
Step 12: Citrate <=> (3S)-Citryl-CoA. Reaction R01322. No gene is listed for this step.
Step 13: (3S)-Citryl-CoA <=> Oxaloacetate + Acetyl-CoA. Reaction R00354. No gene is listed for this step.

## Reaction sequence 73 (genes listed for only part of it)
Step 1: Malonyl-[acyl-carrier protein] <=> Malonyl-[acp] methyl ester. S-Adenosyl-L-methionine + Malonyl-[acyl-carrier protein] <=> S-Adenosyl-L-homocysteine + Malonyl-[acp] methyl ester (R09543, EC 2.1.1.197). Catalysed by malonyl-CoA O-methyltransferase: BSZ04_13435.
Step 2: Malonyl-[acp] methyl ester <=> 3-Ketoglutaryl-[acp] methyl ester. Malonyl-[acp] methyl ester + Malonyl-[acyl-carrier protein] <=> 3-Ketoglutaryl-[acp] methyl ester + CO2 + Acyl-carrier protein (R10115, EC 2.3.1.179, 2.3.1.41). Catalysed by 3-oxoacyl-[acyl-carrier-protein] synthase I: BSZ04_12550; 3-oxoacyl-[acyl-carrier-protein] synthase II: BSZ04_13225.
Step 3: 3-Ketoglutaryl-[acp] methyl ester <=> 3-Hydroxyglutaryl-[acp] methyl ester. 3-Ketoglutaryl-[acp] methyl ester + NADPH + H+ <=> 3-Hydroxyglutaryl-[acp] methyl ester + NADP+ (R10116, EC 1.1.1.100). Catalysed by 3-oxoacyl-[acyl-carrier protein] reductase: fabG, BSZ04_06310.
Step 4: 3-Hydroxyglutaryl-[acp] methyl ester <=> Enoylglutaryl-[acp] methyl ester. 3-Hydroxyglutaryl-[acp] methyl ester <=> Enoylglutaryl-[acp] methyl ester + H2O (R10117, EC 4.2.1.59). Catalysed by 3-hydroxyacyl-[acyl-carrier-protein] dehydratase: BSZ04_11975.
Step 5: Enoylglutaryl-[acp] methyl ester <=> Glutaryl-[acp] methyl ester. Reaction R10118. No gene is listed for this step.
Step 6: Glutaryl-[acp] methyl ester <=> 3-Ketopimeloyl-[acp] methyl ester. Glutaryl-[acp] methyl ester + Malonyl-[acyl-carrier protein] <=> 3-Ketopimeloyl-[acp] methyl ester + CO2 + Acyl-carrier protein (R10119, EC 2.3.1.179, 2.3.1.41). Catalysed by 3-oxoacyl-[acyl-carrier-protein] synthase I: BSZ04_12550; 3-oxoacyl-[acyl-carrier-protein] synthase II: BSZ04_13225.
Step 7: 3-Ketopimeloyl-[acp] methyl ester <=> 3-Hydroxypimeloyl-[acp] methyl ester. 3-Ketopimeloyl-[acp] methyl ester + NADPH + H+ <=> 3-Hydroxypimeloyl-[acp] methyl ester + NADP+ (R10120, EC 1.1.1.100). Catalysed by 3-oxoacyl-[acyl-carrier protein] reductase: fabG, BSZ04_06310.
Step 8: 3-Hydroxypimeloyl-[acp] methyl ester <=> Enoylpimeloyl-[acp] methyl ester. 3-Hydroxypimeloyl-[acp] methyl ester <=> Enoylpimeloyl-[acp] methyl ester + H2O (R10121, EC 4.2.1.59). Catalysed by 3-hydroxyacyl-[acyl-carrier-protein] dehydratase: BSZ04_11975.
Step 9: Enoylpimeloyl-[acp] methyl ester <=> Pimeloyl-[acyl-carrier protein] methyl ester. Reaction R10122. No gene is listed for this step.
Step 10: Pimeloyl-[acyl-carrier protein] methyl ester <=> Pimeloyl-[acyl-carrier protein]. Pimeloyl-[acyl-carrier protein] methyl ester + H2O <=> Pimeloyl-[acyl-carrier protein] + Methanol (R09725, EC 3.1.1.85). Catalysed by pimeloyl-[acyl-carrier protein] methyl ester esterase: BSZ04_22600.

## Reaction sequence 74 (genes listed for only part of it)
Step 1: Glycine <=> L-Serine. Reaction R00945 (glyA), as in step 1 of reaction sequence 42.
Step 2: L-Serine <=> Hydroxypyruvate. L-Serine + Glyoxylate <=> Hydroxypyruvate + Glycine (R00588, EC 2.6.1.45). Catalysed by alanine-glyoxylate transaminase / serine-glyoxylate transaminase / serine-pyruvate transaminase: BSZ04_09825.
Step 3: Hydroxypyruvate <=> D-Glycerate. D-Glycerate + NAD+ <=> Hydroxypyruvate + NADH + H+ (R01388, EC 1.1.1.29). Catalysed by glycerate dehydrogenase: BSZ04_10000.
Step 4: D-Glycerate <=> 2-Phospho-D-glycerate. D-Glycerate + ATP <=> 2-Phospho-D-glycerate + ADP (R08572, EC 2.7.1.165). Catalysed by glycerate 2-kinase: BSZ04_04920.
Step 5: 2-Phospho-D-glycerate <=> Phosphoenolpyruvate. Reaction R00658 (BSZ04_10660), as in step 2 of reaction sequence 19.
Step 6: Phosphoenolpyruvate <=> Oxaloacetate. Reaction R00345 (BSZ04_09555), as in step 3 of reaction sequence 72.
Step 7: Oxaloacetate <=> (S)-Malate. Reaction R00342 (BSZ04_21650), as in step 10 of reaction sequence 6.
Step 8: (S)-Malate <=> L-Malyl-CoA. Reaction R01256. No gene is listed for this step.
Step 9: L-Malyl-CoA <=> Glyoxylate. Reaction R00473. No gene is listed for this step.
Step 10: Glyoxylate <=> Glycine. Reaction R00588 (BSZ04_09825), as in step 2 of reaction sequence 74.

## Reaction sequence 75 (genes listed for only part of it)
Step 1: D-Ribulose 1,5-bisphosphate <=> 2-Phosphoglycolate + 3-Phospho-D-glycerate. Reaction R03140. No gene is listed for this step.
Step 2: 2-Phosphoglycolate <=> Glycolate. 2-Phosphoglycolate + H2O <=> Glycolate + Orthophosphate (R01334, EC 3.1.3.18). Catalysed by phosphoglycolate phosphatase: BSZ04_09360.
Step 3: Glycolate + Oxygen <=> Glyoxylate + Hydrogen peroxide. Reaction R00475. No gene is listed for this step.
Step 4: Hydrogen peroxide => Oxygen. 2 Hydrogen peroxide <=> Oxygen + 2 H2O (R00009, EC 1.11.1.6). Catalysed by catalase: BSZ04_06705.
Step 5: From the product of step 3: Glyoxylate + L-Glutamate <=> 2-Oxoglutarate + Glycine. Glycine + 2-Oxoglutarate <=> Glyoxylate + L-Glutamate (R00372, EC 2.6.1.44, 2.6.1.-). Catalysed by alanine-glyoxylate transaminase / serine-glyoxylate transaminase / serine-pyruvate transaminase: BSZ04_09825; 2-aminoadipate transaminase: BSZ04_06260.
  Alternative to step 5: Glyoxylate <=> Glycine. L-Alanine + Glyoxylate <=> Pyruvate + Glycine (R00369, EC 2.6.1.44, 2.6.1.-). Catalysed by alanine-glyoxylate transaminase / serine-glyoxylate transaminase / serine-pyruvate transaminase: BSZ04_09825; 2-aminoadipate transaminase: BSZ04_06260.
Step 6: Glycine <=> L-Serine. Reaction R00945 (glyA), as in step 1 of reaction sequence 42.
Step 7: L-Serine + Glyoxylate <=> Hydroxypyruvate + Glycine. Reaction R00588 (BSZ04_09825), as in step 2 of reaction sequence 74.
Step 8: Hydroxypyruvate <=> D-Glycerate. Reaction R01388 (BSZ04_10000), as in step 3 of reaction sequence 74.
Step 9: D-Glycerate <=> 3-Phospho-D-glycerate. Reaction R01514. No gene is listed for this step.
Step 10: From the product of step 7: Glycine <=> Ammonia. Reaction R01221 (BSZ04_08810, BSZ04_10930, gcvT, BSZ04_08805), as in step 4 of reaction sequence 45.

## Reaction sequence 76 (genes listed for only part of it)
Step 1: L-Glutamyl-tRNA(Glu) <=> (S)-4-Amino-5-oxopentanoate. Reaction R04109 (BSZ04_19710), as in step 2 of reaction sequence 8.
Step 2: (S)-4-Amino-5-oxopentanoate <=> 5-Aminolevulinate. Reaction R02272 (BSZ04_11120), as in step 3 of reaction sequence 8.
Step 3: 5-Aminolevulinate <=> Porphobilinogen. Reaction R00036 (BSZ04_22820), as in step 4 of reaction sequence 8.
Step 4: Porphobilinogen <=> Hydroxymethylbilane. Reaction R00084 (BSZ04_23845), as in step 5 of reaction sequence 8.
Step 5: Hydroxymethylbilane <=> Uroporphyrinogen III. Reaction R03165 (BSZ04_23840), as in step 6 of reaction sequence 8.
Step 6: Uroporphyrinogen III <=> Precorrin 2. 2 S-Adenosyl-L-methionine + Uroporphyrinogen III <=> 2 S-Adenosyl-L-homocysteine + Precorrin 2 (R03194, EC 2.1.1.107). Catalysed by uroporphyrin-III C-methyltransferase: BSZ04_03510, BSZ04_07670, BSZ04_08075, BSZ04_21795; uroporphyrin-III C-methyltransferase: BSZ04_23835.
Step 7: Precorrin 2 <=> Sirohydrochlorin. Precorrin 2 + NAD+ <=> Sirohydrochlorin + NADH + H+ (R03947, EC 1.3.1.76). Catalysed by precorrin-2 dehydrogenase: BSZ04_15985.
Step 8: Sirohydrochlorin <=> Siroheme. Reaction R02864. No gene is listed for this step.

## Reaction sequence 77
Step 1: L-Valine <=> 3-Methyl-2-oxobutanoic acid. Reaction R01214 (BSZ04_23460), as in step 5 of reaction sequence 7.
Step 2: 3-Methyl-2-oxobutanoic acid <=> 2-Dehydropantoate. 5,10-Methylenetetrahydrofolate + 3-Methyl-2-oxobutanoic acid + H2O <=> Tetrahydrofolate + 2-Dehydropantoate (R01226, EC 2.1.2.11). Catalysed by 3-methyl-2-oxobutanoate hydroxymethyltransferase: BSZ04_10975.
Step 3: 2-Dehydropantoate <=> (R)-Pantoate. (R)-Pantoate + NADP+ <=> 2-Dehydropantoate + NADPH + H+ (R02472, EC 1.1.1.169). Catalysed by 2-dehydropantoate 2-reductase: BSZ04_11695.
Step 4: New starting compound: L-Aspartate <=> beta-Alanine. L-Aspartate <=> beta-Alanine + CO2 (R00489, EC 4.1.1.11). Catalysed by aspartate 1-decarboxylase: BSZ04_14010.
Step 5: (R)-Pantoate + beta-Alanine <=> Pantothenate. ATP + (R)-Pantoate + beta-Alanine <=> AMP + Diphosphate + Pantothenate (R02473, EC 6.3.2.1). Catalysed by pantoate--beta-alanine ligase: BSZ04_10970.

## Reaction sequence 78 (genes listed for only part of it)
Step 1: UDP <=> dUDP. Reaction R02018 (BSZ04_03245, BSZ04_17170, BSZ04_03240, BSZ04_17175), as in step 7 of reaction sequence 18.
Step 2: dUDP <=> dUTP. Reaction R02331 (BSZ04_20435), as in step 8 of reaction sequence 18.
Step 3: dUTP <=> dUMP. Reaction R02100. No gene is listed for this step.
Step 4: dUMP <=> dTMP. dUMP + 5,10-Methylenetetrahydrofolate <=> Dihydrofolate + dTMP (R02101, EC 2.1.1.45). Catalysed by thymidylate synthase: BSZ04_20870.
Step 5: dTMP <=> dTDP. ATP + dTMP <=> ADP + dTDP (R02094, EC 2.7.4.9). Catalysed by dTMP kinase: BSZ04_13240.
Step 6: dTDP <=> dTTP. ATP + dTDP <=> ADP + dTTP (R02093, EC 2.7.4.6). Catalysed by nucleoside-diphosphate kinase: BSZ04_20435.

## Reaction sequence 79 (genes listed for only part of it)
Step 1: D-Ribulose 5-phosphate <=> D-Arabinose 5-phosphate. D-Arabinose 5-phosphate <=> D-Ribulose 5-phosphate (R01530, EC 5.3.1.13). Catalysed by arabinose-5-phosphate isomerase: BSZ04_10060.
Step 2: D-Arabinose 5-phosphate <=> 3-Deoxy-D-manno-octulosonate 8-phosphate. 3-Deoxy-D-manno-octulosonate 8-phosphate + Orthophosphate <=> Phosphoenolpyruvate + D-Arabinose 5-phosphate + H2O (R03254, EC 2.5.1.55). Catalysed by 2-dehydro-3-deoxyphosphooctonate aldolase (KDO 8-P synthase): BSZ04_19685.
Step 3: 3-Deoxy-D-manno-octulosonate 8-phosphate <=> 3-Deoxy-D-manno-octulosonate. Reaction R03350. No gene is listed for this step.
Step 4: 3-Deoxy-D-manno-octulosonate <=> CMP-3-deoxy-D-manno-octulosonate. CTP + 3-Deoxy-D-manno-octulosonate <=> Diphosphate + CMP-3-deoxy-D-manno-octulosonate (R03351, EC 2.7.7.38). Catalysed by 3-deoxy-manno-octulosonate cytidylyltransferase (CMP-KDO synthetase): BSZ04_18265.

## Reaction sequence 80 (genes listed for only part of it)
Step 1: Pyruvate <=> (R)-2-Methylmalate. Reaction R07399. No gene is listed for this step.
Step 2: (R)-2-Methylmalate <=> 2-Methylmaleate. (R)-2-Methylmalate <=> 2-Methylmaleate + H2O (R03896, EC 4.2.1.35). Catalysed by 3-isopropylmalate/(R)-2-methylmalate dehydratase large subunit: BSZ04_21560; 3-isopropylmalate/(R)-2-methylmalate dehydratase small subunit: BSZ04_21565.
Step 3: 2-Methylmaleate <=> D-erythro-3-Methylmalate. 2-Methylmaleate + H2O <=> D-erythro-3-Methylmalate (R03898, EC 4.2.1.35). Catalysed by 3-isopropylmalate/(R)-2-methylmalate dehydratase large subunit: BSZ04_21560; 3-isopropylmalate/(R)-2-methylmalate dehydratase small subunit: BSZ04_21565.
Step 4: D-erythro-3-Methylmalate <=> 2-Oxobutanoate. 2-Oxobutanoate + CO2 + NADH + H+ <=> D-erythro-3-Methylmalate + NAD+ (R00994, EC 1.1.1.85). Catalysed by 3-isopropylmalate dehydrogenase: BSZ04_21555.

## Reaction sequence 81 (genes listed for only part of it)
Step 1: L-Methionine <=> S-Adenosyl-L-methionine. Orthophosphate + Diphosphate + S-Adenosyl-L-methionine <=> ATP + L-Methionine + H2O (R00177, EC 2.5.1.6). Catalysed by S-adenosylmethionine synthetase: BSZ04_10450.
Step 2: S-Adenosyl-L-methionine <=> S-Adenosyl-L-homocysteine. Reaction R10404. No gene is listed for this step.
Step 3: S-Adenosyl-L-homocysteine <=> S-Ribosyl-L-homocysteine. S-Adenosyl-L-homocysteine + H2O <=> S-Ribosyl-L-homocysteine + Adenine (R00194, EC 3.2.2.9). Catalysed by adenosylhomocysteine nucleosidase: BSZ04_00555, BSZ04_21090.
Step 4: S-Ribosyl-L-homocysteine <=> L-Homocysteine. S-Ribosyl-L-homocysteine <=> (S)-4,5-Dihydroxypentane-2,3-dione + L-Homocysteine (R01291, EC 4.4.1.21). Catalysed by S-ribosylhomocysteine lyase: BSZ04_10830.
Step 5: L-Homocysteine <=> L-Cystathionine. Reaction R10305. No gene is listed for this step.
Step 6: L-Cystathionine <=> L-Cysteine. Reaction R01001. No gene is listed for this step.

## Reaction sequence 82 (genes listed for only part of it)
Step 1: L-Arginine <=> N2-Succinyl-L-arginine. Succinyl-CoA + L-Arginine <=> CoA + N2-Succinyl-L-arginine (R00832, EC 2.3.1.109). Catalysed by arginine N-succinyltransferase: BSZ04_09390.
Step 2: N2-Succinyl-L-arginine <=> N2-Succinyl-L-ornithine. Reaction R04189. No gene is listed for this step.
Step 3: N2-Succinyl-L-ornithine <=> N-Succinyl-L-glutamate 5-semialdehyde. Reaction R04217. No gene is listed for this step.
Step 4: N-Succinyl-L-glutamate 5-semialdehyde <=> N-Succinyl-L-glutamate. N-Succinyl-L-glutamate 5-semialdehyde + NAD+ + H2O <=> N-Succinyl-L-glutamate + NADH + H+ (R05049, EC 1.2.1.71). Catalysed by succinylglutamic semialdehyde dehydrogenase: BSZ04_09395.
Step 5: N-Succinyl-L-glutamate <=> L-Glutamate. N-Succinyl-L-glutamate + H2O <=> L-Glutamate + Succinate (R00411, EC 3.5.1.96). Catalysed by succinylglutamate desuccinylase: BSZ04_14435.

## Reaction sequence 83 (genes listed for only part of it)
Step 1: L-Arginine <=> Agmatine. L-Arginine <=> Agmatine + CO2 (R00566, EC 4.1.1.19). Catalysed by arginine decarboxylase: BSZ04_05240.
Step 2: Agmatine <=> Putrescine. Agmatine + H2O <=> Putrescine + Urea (R01157, EC 3.5.3.11). Catalysed by agmatinase: BSZ04_05235.
Step 3: New starting compound: S-Adenosyl-L-methionine <=> S-Adenosylmethioninamine. Reaction R00178. No gene is listed for this step.
Step 4: S-Adenosylmethioninamine + Putrescine <=> Spermidine. Reaction R01920. No gene is listed for this step.

## Reaction sequence 84 (genes listed for only part of it)
Step 1: D-Glucose 1-phosphate <=> dTDP-glucose. dTTP + D-Glucose 1-phosphate <=> Diphosphate + dTDP-glucose (R02328, EC 2.7.7.24). Catalysed by glucose-1-phosphate thymidylyltransferase: BSZ04_22350.
Step 2: dTDP-glucose <=> dTDP-4-oxo-6-deoxy-D-glucose. dTDP-glucose <=> dTDP-4-oxo-6-deoxy-D-glucose + H2O (R06513, EC 4.2.1.46). Catalysed by dTDP-glucose 4,6-dehydratase: BSZ04_22355.
Step 3: dTDP-4-oxo-6-deoxy-D-glucose <=> dTDP-4-dehydro-beta-L-rhamnose. Reaction R06514. No gene is listed for this step.
Step 4: dTDP-4-dehydro-beta-L-rhamnose <=> dTDP-L-rhamnose. Reaction R02777. No gene is listed for this step.

## Reaction sequence 85 (genes listed for only part of it)
Step 1: Sedoheptulose 7-phosphate <=> D-glycero-alpha-D-manno-Heptose 7-phosphate (R09769, EC 5.3.1.28). Catalysed by D-sedoheptulose 7-phosphate isomerase: BSZ04_12075.
Step 2: D-glycero-alpha-D-manno-Heptose 7-phosphate <=> D-glycero-alpha-D-manno-Heptose 1,7-bisphosphate. Reaction R09770. No gene is listed for this step.

The pathway described above: Metabolic pathways - Vibrio rotiferianus
KEGG pathway vro01100
